Protein export - Sphingomonas sp. M1-B02
KEGG pathway spmb03060
Organism: Sphingomonas sp. M1-B02 (Prokaryotes > Bacteria > Alphaproteobacteria > Sphingomonas)
Derived from the reference map by orthology, which does not show that the pathway is active here.
Only part of this genome's gene assignments is listed here.
Class: Genetic Information Processing > Folding, sorting and degradation

Genes:
- ffs (OKW87_01325): signal recognition particle 4.5S RNA [K01983]
- secA (OKW87_04740): preprotein translocase subunit SecA [K03070; EC 7.4.2.8]
- secB (OKW87_00030): preprotein translocase subunit SecB [K03071]
- secE (OKW87_06180): preprotein translocase subunit SecE [K03073]
- secF (OKW87_15300): preprotein translocase subunit SecF [K03074]
- secG (OKW87_05230): preprotein translocase subunit SecG [K03075]
- secY (OKW87_06720): preprotein translocase subunit SecY [K03076]
- lepB (OKW87_10260): signal peptidase I [K03100; EC 3.4.21.89]
- lepB (OKW87_10675): signal peptidase I [K03100; EC 3.4.21.89]
- lspA (OKW87_13835): signal peptidase II [K03101; EC 3.4.23.36]
- ffh (OKW87_04950): signal recognition particle subunit SRP54 [K03106; EC 3.6.5.4]
- ftsY (OKW87_04970): fused signal recognition particle receptor [K03110]
- tatB (OKW87_05935): sec-independent protein translocase protein TatB [K03117]
- tatC (OKW87_05930): sec-independent protein translocase protein TatC [K03118]
- yajC (OKW87_15310): preprotein translocase subunit YajC [K03210]
- yidC (OKW87_00080): YidC/Oxa1 family membrane protein insertase [K03217]
